A KEGG organism pathway
Organism: Chryseobacterium sp. JV274 (Prokaryotes > Bacteria > Bacteroidota > Chryseobacterium)
Derived from the reference map by orthology, which does not show that the pathway is active here.

## Reaction sequence 1
1. D-Ribulose 5-phosphate <=> D-Arabinose 5-phosphate. D-Arabinose 5-phosphate <=> D-Ribulose 5-phosphate (R01530, EC 5.3.1.13). Catalysed by arabinose-5-phosphate isomerase: CHRYMOREF3P_0812.
2. D-Arabinose 5-phosphate => 3-Deoxy-D-manno-octulosonate 8-phosphate. 3-Deoxy-D-manno-octulosonate 8-phosphate + Orthophosphate <=> Phosphoenolpyruvate + D-Arabinose 5-phosphate + H2O (R03254, EC 2.5.1.55). Catalysed by 2-dehydro-3-deoxyphosphooctonate aldolase (KDO 8-P synthase): kdsA (CHRYMOREF3P_0617).
3. 3-Deoxy-D-manno-octulosonate 8-phosphate => 3-Deoxy-D-manno-octulosonate. 3-Deoxy-D-manno-octulosonate 8-phosphate + H2O <=> 3-Deoxy-D-manno-octulosonate + Orthophosphate (R03350, EC 3.1.3.45). Catalysed by 3-deoxy-D-manno-octulosonate 8-phosphate phosphatase (KDO 8-P phosphatase): CHRYMOREF3P_2865.
4. 3-Deoxy-D-manno-octulosonate => CMP-3-deoxy-D-manno-octulosonate. CTP + 3-Deoxy-D-manno-octulosonate <=> Diphosphate + CMP-3-deoxy-D-manno-octulosonate (R03351, EC 2.7.7.38). Catalysed by 3-deoxy-manno-octulosonate cytidylyltransferase (CMP-KDO synthetase): kdsB (CHRYMOREF3P_0659).

## Reaction sequence 2
1. D-Glucose 1-phosphate => dTDP-glucose. dTTP + D-Glucose 1-phosphate <=> Diphosphate + dTDP-glucose (R02328, EC 2.7.7.24). Catalysed by glucose-1-phosphate thymidylyltransferase: rmlA (CHRYMOREF3P_3248), CHRYMOREF3P_3467.
2. dTDP-glucose => dTDP-4-oxo-6-deoxy-D-glucose. dTDP-glucose <=> dTDP-4-oxo-6-deoxy-D-glucose + H2O (R06513, EC 4.2.1.46). Catalysed by dTDP-glucose 4,6-dehydratase: rmlB (CHRYMOREF3P_3249).
3. dTDP-4-oxo-6-deoxy-D-glucose <=> dTDP-4-dehydro-beta-L-rhamnose (R06514, EC 5.1.3.13). Catalysed by dTDP-4-dehydrorhamnose 3,5-epimerase: rmlC (CHRYMOREF3P_1875).
4. dTDP-4-dehydro-beta-L-rhamnose => dTDP-L-rhamnose. dTDP-L-rhamnose + NADP+ <=> dTDP-4-dehydro-beta-L-rhamnose + NADPH + H+ (R02777, EC 1.1.1.133). Catalysed by dTDP-4-dehydrorhamnose reductase: rmlD (CHRYMOREF3P_2519).

## Reaction sequence 3
1. UDP-N-acetyl-alpha-D-glucosamine => UDP-N-acetyl-2-amino-2-deoxy-D-glucuronate. UDP-N-acetyl-alpha-D-glucosamine + 2 NAD+ + H2O <=> UDP-N-acetyl-2-amino-2-deoxy-D-glucuronate + 2 NADH + 2 H+ (R00421, EC 1.1.1.136). Catalysed by UDP-N-acetyl-D-glucosamine/UDP-N-acetyl-D-galactosamine dehydrogenase: vipA (CHRYMOREF3P_1894), vipA (CHRYMOREF3P_4044).
2. UDP-N-acetyl-2-amino-2-deoxy-D-glucuronate <=> UDP-N-acetyl-D-galactosaminuronic acid (R08706, EC 5.1.3.45). Catalysed by UDP-N-acetylglucosamine/UDP-N-acetyl-alpha-D-glucosaminouronate 4-epimerase: vipB (CHRYMOREF3P_4043).
3. From the substrate of step 1: UDP-N-acetyl-alpha-D-glucosamine <=> UDP-N-acetyl-D-galactosamine (R00418, EC 5.1.3.7). Catalysed by UDP-N-acetylglucosamine/UDP-N-acetyl-alpha-D-glucosaminouronate 4-epimerase: vipB.
4. UDP-N-acetyl-D-galactosamine => UDP-N-acetyl-D-galactosaminuronic acid. UDP-N-acetyl-D-galactosamine + 2 NAD+ + H2O <=> UDP-N-acetyl-D-galactosaminuronic acid + 2 NADH + 2 H+ (R06894, EC 1.1.1.-). Catalysed by UDP-N-acetyl-D-glucosamine/UDP-N-acetyl-D-galactosamine dehydrogenase: vipA.

## Reaction sequence 4 (genes listed for only part of it)
1. UDP-N-acetyl-alpha-D-glucosamine => UDP-N-acetyl-2-amino-2-deoxy-D-glucuronate. Reaction R00421 (vipA), as in step 1 of reaction sequence 3.
2. UDP-N-acetyl-2-amino-2-deoxy-D-glucuronate => UDP-2-acetamido-2-deoxy-alpha-D-ribo-hex-3-uluronate. UDP-N-acetyl-2-amino-2-deoxy-D-glucuronate + NAD+ <=> UDP-2-acetamido-2-deoxy-alpha-D-ribo-hex-3-uluronate + NADH + H+ (R10140, EC 1.1.1.335). Catalysed by UDP-N-acetyl-2-amino-2-deoxyglucuronate dehydrogenase: CHRYMOREF3P_1890.
3. UDP-2-acetamido-2-deoxy-alpha-D-ribo-hex-3-uluronate => UDP-2-acetamido-3-amino-2,3-dideoxy-alpha-D-glucuronate. UDP-2-acetamido-2-deoxy-alpha-D-ribo-hex-3-uluronate + L-Glutamate <=> UDP-2-acetamido-3-amino-2,3-dideoxy-alpha-D-glucuronate + 2-Oxoglutarate (R10141, EC 2.6.1.98). Catalysed by UDP-2-acetamido-2-deoxy-ribo-hexuluronate aminotransferase: wbpE (CHRYMOREF3P_1892), degT (CHRYMOREF3P_4595).
4. UDP-2-acetamido-3-amino-2,3-dideoxy-alpha-D-glucuronate => UDP-2,3-diacetamido-2,3-dideoxy-alpha-D-glucuronate. Acetyl-CoA + UDP-2-acetamido-3-amino-2,3-dideoxy-alpha-D-glucuronate <=> CoA + UDP-2,3-diacetamido-2,3-dideoxy-alpha-D-glucuronate (R10100, EC 2.3.1.201). Catalysed by UDP-2-acetamido-3-amino-2,3-dideoxy-glucuronate N-acetyltransferase: wbpD (CHRYMOREF3P_1891).
5. UDP-2,3-diacetamido-2,3-dideoxy-alpha-D-glucuronate => UDP-2,3-diacetamido-2,3-dideoxy-alpha-D-mannuronate. Reaction R09600. No gene is listed for this step.

## Further reactions
UDP-glucose => UDP-glucuronate. UDP-glucose + H2O + 2 NAD+ <=> UDP-glucuronate + 2 NADH + 2 H+ (R00286, EC 1.1.1.22). Catalysed by UDPglucose 6-dehydrogenase: tuaD (CHRYMOREF3P_3250).
D-Mannose 1-phosphate <=> GDP-mannose. GTP + D-Mannose 1-phosphate <=> Diphosphate + GDP-mannose (R00885, EC 2.7.7.13). Catalysed by mannose-1-phosphate guanylyltransferase: CHRYMOREF3P_2924.

This pathway is O-Antigen nucleotide sugar biosynthesis - Chryseobacterium sp. JV274.
KEGG pathway chrj00541
Class: Metabolism > Glycan biosynthesis and metabolism

## Modules complete in this genome
CMP-KDO biosynthesis, ribulose-5P => CMP-KDO (M00063)
dTDP-L-Rha biosynthesis, Glc-1P => dTDP-L-Rha (M00793)
UDP-GalNAcA biosynthesis, UDP-GlcNAc => UDP-GalNAcA (M01036)
